Pathway: Viral life cycle - HIV-1 - Streptococcus suis SC070731 (serotype 2)
KEGG pathway ssus03250
Organism: Streptococcus suis SC070731 (serotype 2) (Prokaryotes > Bacteria > Bacilli > Streptococcus)
The steps and any description are KEGG's general ones. This genome's genes are matched to them by orthology.
Class: Genetic Information Processing > Information processing in viruses

Genes:
NJAUSS_1239: HAD superfamily hydrolase [K03767; EC 5.2.1.8]
